One subsystem of AGORA2 Enterococcus faecalis B2802, a genome-scale metabolic model of Enterococcus faecalis B2802, version 2.01: 3 reactions.

1. Beta-2-1 fructan degradation, extracellular, EC 3.2.1.65
   2 H2O + Kestose (2 fru, 1 glc inulin-type fructo-oligosaccharide) → 2 D-Fructose + D-glucose  (extracellular space)

2. Beta-2-1 fructan degradation, extracellular, EC 3.2.1.65
   4 H2O + Kestopentaose (4 fru, 1 glc inulin-type fructo-oligosaccharide) → 4 D-Fructose + D-glucose  (extracellular space)

3. Beta-2-1 fructan degradation, extracellular, EC 3.2.1.65
   3 H2O + Kestotetraose (3 fru, 1 glc inulin-type fructo-oligosaccharide) → 3 D-Fructose + D-glucose  (extracellular space)

Subsystem: Plant polysaccharide degradation